# RNA degradation - Bordetella sp. J329
KEGG pathway boj03018
Organism: Bordetella sp. J329 (Prokaryotes > Bacteria > Betaproteobacteria > Bordetella)
Genes are placed on KEGG's reference pathway by orthology. The organism may not use every step.
Class: Genetic Information Processing > Folding, sorting and degradation

Genes
CBF45_02650: RNA pyrophosphohydrolase [K08311; EC 3.6.1.-]
CBF45_13865: ribonuclease E/G [K08300; EC 3.1.26.12]
CBF45_13420: phosphopyruvate hydratase [K01689; EC 4.2.1.11]
CBF45_09910: polyribonucleotide nucleotidyltransferase [K00962; EC 2.7.7.8]
CBF45_00375: RNA helicase [K11927; EC 5.6.2.7]
CBF45_03260: ATP-dependent helicase [K11927; EC 5.6.2.7]
CBF45_09140: ribonuclease R [K12573; EC 3.1.13.1]
CBF45_02595: DNA helicase RecQ [K03654; EC 5.6.2.4]
CBF45_05615: ATP-dependent DNA helicase RecG [K03654; EC 5.6.2.4]
CBF45_10440: transcription termination factor Rho [K03628]
CBF45_04395: molecular chaperone DnaK [K04043]
CBF45_03135: molecular chaperone GroEL [K04077; EC 5.6.1.7]
CBF45_06415: RNA chaperone Hfq [K03666]
CBF45_11410: polyphosphate kinase 1 [K00937; EC 2.7.4.1]
CBF45_13230: polyphosphate kinase 2 [K22468; EC 2.7.4.34]
CBF45_05970: poly(A) polymerase [K00970; EC 2.7.7.19]
